A2M03 (sirno/niche_expansion_data): Starch and sucrose metabolism
Organism: an organism or community that the file does not name
3 reactions and 3 genes.
The model file names no subsystems; reactions are grouped by the subsystem or pathway that their identifiers have in BiGG, VMH, KEGG or MetaCyc, so a group may be only a fragment of its pathway.

reaction | equation | compartment | EC | gene rule | PMID
BGLA: Beta-glucosidase | H2O + Cellobiose → 2 D-Glucose | cytosol | 3.2.1.74 | SEED_fig_6666666_304714_peg_1251 | -
MALT: Alpha glucosidase | H2O + Maltose → 2 D-Glucose | cytosol | 3.2.1.20 | SEED_fig_6666666_304714_peg_568 | -
MPL: Maltose phosphorylase | Maltose + Phosphate → D-Glucose + Beta D Glucose 1 phosphate | cytosol | 2.4.1.8 | SEED_fig_6666666_304714_peg_3654 | -

Genes: SEED_fig_6666666_304714_peg_1251, SEED_fig_6666666_304714_peg_568, SEED_fig_6666666_304714_peg_3654